A KEGG organism pathway
Organism: Escherichia coli O103:H2 12009 (EHEC) (Prokaryotes > Bacteria > Enterobacteria > Escherichia)
Genes are placed on KEGG's reference pathway by orthology. The organism may not use every step.

Reactions:
L-Arginine <=> D-Arginine (R00567, EC 5.1.1.10). Catalysed by amino-acid racemase: ygeA (ECO103_3400).
L-Alanine <=> D-Alanine (R00401, EC 5.1.1.1). Catalysed by alanine racemase: dadX (ECO103_1292), alr (ECO103_4802).
D-Alanine => D-Alanyl-D-alanine. ATP + 2 D-Alanine <=> ADP + Orthophosphate + D-Alanyl-D-alanine (R01150, EC 6.3.2.4). Catalysed by D-alanine-D-alanine ligase: ddlA (ECO103_0356), ddlB (ECO103_0094).
L-Glutamine <=> D-Glutamine (R00579, EC 5.1.1.10). Catalysed by amino-acid racemase: ygeA.
D-Glutamine => D-Glutamate. D-Glutamine + H2O <=> D-Glutamate + Ammonia (R01579, EC 3.5.1.2). Catalysed by glutaminase: yneH (ECO103_1654), ybaS (ECO103_0461).
D-Glutamate => UDP-N-acetylmuramoyl-L-alanyl-D-glutamate. ATP + UDP-N-acetylmuramoyl-L-alanine + D-Glutamate <=> ADP + Orthophosphate + UDP-N-acetylmuramoyl-L-alanyl-D-glutamate (R02783, EC 6.3.2.9). Catalysed by UDP-N-acetylmuramoylalanine--D-glutamate ligase: murD (ECO103_0090).
N-Acetyl-D-glutamate <=> N-Acetyl-L-glutamate (R13097, EC 5.1.1.25). Catalysed by L-Ala-D/L-Glu epimerase / N-acetyl-D-glutamate racemase: ycjG (ECO103_1490).
L-Glutamate <=> D-Glutamate (R00260, EC 5.1.1.3). Catalysed by glutamate racemase: murI (ECO103_4725).
L-Serine <=> D-Serine (R00589, EC 5.1.1.10). Catalysed by amino-acid racemase: ygeA.
D-Serine <=> Pyruvate. D-Serine <=> Pyruvate + Ammonia (R00221, EC 4.3.1.18). Catalysed by D-serine dehydratase: dsdA (ECO103_2891).
L-Ornithine <=> D-Ornithine (R00672, EC 5.1.1.10). Catalysed by amino-acid racemase: ygeA.
D-Phenylalanine => Phenylpyruvate. D-Phenylalanine + H2O + Quinone <=> Phenylpyruvate + Ammonia + Hydroquinone (R01374, EC 1.4.5.1). Catalysed by D-amino-acid dehydrogenase: dadA (ECO103_1291).
L-Cysteine <=> D-Cysteine (R00903, EC 5.1.1.10). Catalysed by amino-acid racemase: ygeA.
D-Cysteine => Pyruvate. D-Cysteine + H2O <=> Hydrogen sulfide + Ammonia + Pyruvate (R01874, EC 4.4.1.15). Catalysed by D-cysteine desulfhydrase: dcyD (ECO103_2175).
LL-2,6-Diaminoheptanedioate <=> meso-2,6-Diaminoheptanedioate (R02735, EC 5.1.1.7). Catalysed by diaminopimelate epimerase: dapF (ECO103_4355).
meso-2,6-Diaminoheptanedioate => L-Lysine. meso-2,6-Diaminoheptanedioate <=> L-Lysine + CO2 (R00451, EC 4.1.1.20). Catalysed by diaminopimelate decarboxylase: lysA (ECO103_3398).
L-Lysine <=> D-Lysine (R00460, EC 5.1.1.10). Catalysed by amino-acid racemase: ygeA.

This pathway is D-Amino acid metabolism - Escherichia coli O103:H2 12009 (EHEC).
KEGG pathway eoh00470
Class: Metabolism > Metabolism of other amino acids
